Thiamine metabolism in Helicobacter pylori 51
Subsystem of AGORA2 Helicobacter pylori 51, a genome-scale metabolic model of Helicobacter pylori 51, version 2.01. It holds 7 reactions and 11 genes.
Reactions are grouped by the subsystem they have in other AGORA2 strains.

- 4-Methyl-5-(2-hydroxyethyl)-thiazole + ATP -> 4-Methyl-5-(2-phosphoethyl)-thiazole + ADP + proton in the cytoplasm. hydroxyethylthiazole kinase (EC 2.7.1.50), encoded by WP_014537324.1 or KHP_RS02550.
- 2-Methyl-4-amino-5-hydroxymethylpyrimidine diphosphate + 4-Methyl-5-(2-phosphoethyl)-thiazole + proton -> Diphosphate + Thiamin monophosphate in the cytoplasm. thiamine-phosphate diphosphorylase (EC 2.5.1.3), encoded by KHP_RS02560.
- 2-Methyl-4-amino-5-hydroxymethylpyrimidine diphosphate + 4-Methyl-5-[2-(phosphonooxy)ethyl]-1,3-thiazole-2-carboxylate + 2 proton <-> Carbon dioxide + Diphosphate + Thiamin monophosphate in the cytoplasm. Thiamine-phosphate diphosphorylase, encoded by 290847.5.533_5.peg.
- 4-Amino-5-hydroxymethyl-2-methylpyrimidine + ATP -> 4-Amino-2-methyl-5-phosphomethylpyrimidine + ADP + proton in the cytoplasm. hydroxymethylpyrimidine kinase (ATP) (EC 2.7.1.49), encoded by KHP_RS02555.
- 4-Amino-2-methyl-5-phosphomethylpyrimidine + ATP -> 2-Methyl-4-amino-5-hydroxymethylpyrimidine diphosphate + ADP in the cytoplasm. phosphomethylpyrimidine kinase (EC 2.7.4.7), encoded by 290847.5.532_18.peg.
- ATP + L-cysteine + 1-deoxy-D-xylulose 5-phosphate + L-tyrosine -> 4-Hydroxy-benzyl alcohol + 4-Methyl-5-(2-phosphoethyl)-thiazole + L-alanine + AMP + Carbon dioxide + Water + proton + Diphosphate in the cytoplasm. thiazole phosphate synthesis, encoded by unknown genes and KHP_RS02710 and (KHP_RS05045 or KHP_RS01180 or WP_001147585.1).
- ATP + Thiamin -> AMP + proton + Thiamine diphosphate in the cytoplasm. Thiamin Pyrophosphokinase (Ec 2.7.6.2), encoded by KHP_RS06300.

Genes: WP_014537324.1, KHP_RS02550, KHP_RS02555, 290847.5.532_18.peg, KHP_RS02710, KHP_RS05045, KHP_RS01180, WP_001147585.1, KHP_RS06300, KHP_RS02560, 290847.5.533_5.peg